Pyruvate metabolism in Streptococcus agalactiae MRI Z1 038
Subsystem of AGORA2 Streptococcus agalactiae MRI Z1 038, a genome-scale metabolic model of Streptococcus agalactiae MRI Z1 038, version 2.01. It holds 23 reactions and 38 genes.

1. aldehyde dehydrogenase (aminoacetaldehyde, nad[c]), EC 1.2.1.3
   Aminoacetaldehyde + H2O + NAD+ <=> Glycine + 2 H+ + NADH  (cytosol)
   Genes: WP_000323650.1
   MetaNetX MNXR27865

2. acetate kinase, EC 2.7.2.1
   Acetate + ATP <=> Acetyl phosphate + ADP  (cytosol)
   Genes: WP_000047534.1 or SAG0145_RS215445
   MetaNetX MNXR390

3. phosphotransacetylase, EC 2.3.1.8
   Acetyl-CoA + phosphate <=> Acetyl phosphate + CoA  (cytosol)
   Genes: SAG0145_RS218540 or WP_032455489.1
   MetaNetX MNXR4502

4. acetoin dehydrogenase, EC 1.1.1.5
   (R)-Acetoin + NAD+ => Diacetyl + H+ + NADH  (cytosol)
   Genes: SAG0145_RS217840
   MetaNetX MNXR15024

5. (R)-Acetoin racemase
   (R)-Acetoin <=> (S)-Acetoin  (cytosol)
   Genes: SAG0145_RS215840 or WP_000106178.1 or SAG0145_RS211140

6. alcohol dehydrogenase (glycerol), EC 1.1.1.1
   D-Glyceraldehyde + H+ + NADH <=> Glycerol + NAD+  (cytosol)
   Genes: SAG0145_RS214250 or SAG0145_RS214245 or QOR44_RS07990 [WP_001200719.1]
   MetaNetX MNXR68334

7. S lactate acetaldehyde lyase formate forming
   L-lactate => Acetaldehyde + Formate  (cytosol)
   Genes: SAG0145_RS219055

8. acetaldehyde dehydrogenase (acetylating), EC 1.2.1.10
   Acetaldehyde + CoA + NAD+ <=> Acetyl-CoA + H+ + NADH  (cytosol)
   Genes: SAG0145_RS214245
   MetaNetX MNXR353

9. Acetyl-CoA:carbon-dioxide ligase (ADP-forming), EC 6.4.1.2
   Acetyl-CoA + Carboxybiotin-carboxyl-carrier protein => Holocarboxylase (biotin covalent bound to Lys residue of apoC) + Malonyl-CoA  (cytosol)
   Genes: SAG0145_RS219855 and SAG0145_RS219850
   MetaNetX MNXR48676

10. L-Lactate dehydrogenase, irreversible
   2 Ferricytochrome c + L-lactate => 2 Ferrocytochrome C + 2 H+ + Pyruvate  (cytosol)
   Genes: SAG0145_RS218290 or QOR44_RS04470 [WP_000127487.1] or SAG0145_RS215080 or WP_000197055.1

11. 2-aceto-2-hydroxybutanoate synthase, EC 2.2.1.6
   2-Oxobutanoate + H+ + Pyruvate => (S)-2-Aceto-2-hydroxybutanoate + CO2  (cytosol)
   Genes: alsS [WP_000140344.1]
   MetaNetX MNXR76182

12. D-Lactate Dehydrogenase, EC 1.1.1.28
   D-lactate + NAD+ <=> H+ + NADH + Pyruvate  (cytosol)
   Genes: SAG0145_RS215990 or SAG0145_RS215990
   Rhea 16372; KEGG R00704; MetaNetX MNXR101037

13. pyruvate formate lyase, EC 2.3.1.54
   CoA + Pyruvate => Acetyl-CoA + Formate  (cytosol)
   Genes: (SAG0145_RS211250 or SAG0145_RS216425) or (SAG0145_RS221000 or SAG0145_RS216455)
   MetaNetX MNXR4175

14. L-Lactate dehydrogenase (ubiquinone), EC 1.1.2.3
   L-lactate + Ubiquinone-8 => Pyruvate + Ubiquinol-8  (cytosol)
   Genes: SAG0145_RS218290 or SAG0145_RS215080 or QOR44_RS04470 [WP_000127487.1] or WP_000197055.1
   MetaNetX MNXR55668

15. L-Lactate dehydrogenase (menaquinone), EC 1.1.2.3
   L-lactate + Menaquinone 8 => Menaquinol 8 + Pyruvate  (cytosol)
   Genes: SAG0145_RS218290 or QOR44_RS04470 [WP_000127487.1] or SAG0145_RS215080 or WP_000197055.1
   MetaNetX MNXR69304

16. Malic Enzyme (NADP), EC 1.1.1.40
   L-malate + NADP+ => CO2 + NADPH + Pyruvate  (cytosol)
   Genes: SAG0145_RS213020
   Rhea 18256; KEGG R00216; MetaNetX MNXR101443

17. phosphoenolpyruvate carboxylase, reversible, EC 4.1.1.31
   H+ + Oxaloacetate + phosphate <=> CO2 + H2O + Phosphoenolpyruvate  (cytosol)
   Genes: SAG0145_RS218735 or WP_021075620.1
   MetaNetX MNXR4381

18. Dihydroxyacetone phosphotransferase, EC 2.7.1.121
   glycerone + Phosphoenolpyruvate => Dihydroxyacetone phosphate + Pyruvate  (cytosol)
   Genes: SAG0145_RS211590 or SAG0145_RS211590 or SAG0145_RS211595 or SAG0145_RS211600
   MetaNetX MNXR1539

19. Pyrophosphate:acetate phosphotransferase
   Acetate + Diphosphate => Acetyl phosphate + phosphate  (cytosol)
   Genes: arcC [WP_001074357.1] or SAG0145_RS213715 or SAG0145_RS219275 or WP_000237846.1
   MetaNetX MNXR8294

20. D-Lactate dehydrogenase irreversible, EC 1.1.2.4, 1.1.2.5
   2 Ferricytochrome c + D-lactate => 2 Ferrocytochrome C + 2 H+ + Pyruvate  (cytosol)
   Genes: SAG0145_RS215990
   MetaNetX MNXR68632

21. Hydroxyacylglutathione Hydrolase, EC 3.1.2.6
   H2O + (R)-S-lactoylglutathionate(1-) => Reduced glutathione + H+ + D-lactate  (cytosol)
   Genes: SAG0145_RS217835
   Rhea 25248; KEGG R01736; MetaNetX MNXR100353

22. Lactoylglutathione Lyase, EC 4.4.1.5
   Reduced glutathione + methylglyoxal => (R)-S-lactoylglutathionate(1-)  (cytosol)
   Genes: WP_017647034.1 or SAG0145_RS215625
   Rhea 19072; KEGG R02530; MetaNetX MNXR100355

23. D-lactate dehydrogenase, EC 1.1.2.4
   D-lactate + Ubiquinone-8 => Pyruvate + Ubiquinol-8  (cytosol)
   Genes: SAG0145_RS215990
   MetaNetX MNXR69308